Cardiolipin Biosynthesis CL(a-13:0/15:0/19:0/22:0) (SMP0311211)

Organism: Mus musculus
Category: Metabolite Pathway / Metabolic

Summary:
Cardiolipin (CL) is an important component of the inner mitochondrial membrane where it constitutes about 20% of the total lipid composition. It is essential for the optimal function of numerous enzymes that are involved in mitochondrial energy metabolism (Wikipedia). Cardiolipin biosynthesis occurs mainly in the mitochondria, but there also exists an alternative synthesis route for CDP-diacylglycerol that takes place in the endoplasmic reticulum. This second route may supplement this pathway. All membrane-localized enzymes are coloured dark green in the image. First, dihydroxyacetone phosphate (or glycerone phosphate) from glycolysis is used by the cytosolic enzyme glycerol-3-phosphate dehydrogenase [NAD(+)] to synthesize sn-glycerol 3-phosphate. Second, the mitochondrial outer membrane enzyme glycerol-3-phosphate acyltransferase esterifies an acyl-group to the sn-1 position of sn-glycerol 3-phosphate to form 1-acyl-sn-glycerol 3-phosphate (lysophosphatidic acid or LPA). Third, the enzyme 1-acyl-sn-glycerol-3-phosphate acyltransferase converts LPA into phosphatidic acid (PA or 1,2-diacyl-sn-glycerol 3-phosphate) by esterifying an acyl-group to the sn-2 position of the glycerol backbone. PA is then transferred to the inner mitochondrial membrane to continue cardiolipin synthesis. Fourth, magnesium-dependent phosphatidate cytidylyltransferase catalyzes the conversion of PA into CDP-diacylglycerol. Fifth, CDP-diacylglycerol--glycerol-3-phosphate 3-phosphatidyltransferase synthesizes phosphatidylglycerophosphate (PGP). Sixth, phosphatidylglycerophosphatase and protein-tyrosine phosphatase dephosphorylates PGP to form phosphatidylglycerol (PG). Last, cardiolipin synthase catalyzes the synthesis of cardiolipin by transferring a phosphatidyl group from a second CDP-diacylglycerol to PG. It requires a divalent metal cation cofactor.

References:
PMID 3027100, PMID 3755721, PMID 3015943, PMID 1721057, PMID 16682971, PMID 16141072